Organism: Homo sapiens
Category: Metabolite Pathway / Metabolic

Summary
A triglyceride (TG, triacylglycerol, TAG, or triacylglyceride) is an ester derived from glycerol and three fatty acids. Triglycerides are the main constituents of body fat in humans and other animals, as well as vegetable fat. They are also present in the blood to enable the bidirectional transference of adipose fat and blood glucose from the liver, and are a major component of human skin oils. (Wikipedia) De novo biosynthesis of triglycerides is also known as the phosphatidic acid pathway, and it is mainly associated with the liver and adipose tissue. All membrane-localized enzymes are coloured dark green in the image. First, dihydroxyacetone phosphate (or glycerone phosphate) from glycolysis is used by the cytosolic enzyme glycerol-3-phosphate dehydrogenase [NAD(+)] to synthesize sn-glycerol 3-phosphate. Second, the mitochondrial outer membrane enzyme glycerol-3-phosphate acyltransferase esterifies an acyl-group to the sn-1 position of sn-glycerol 3-phosphate to form 1-acyl-sn-glycerol 3-phosphate (lysophosphatidic acid or LPA). The next three steps are localized to the endoplasmic reticulum membrane. The enzyme 1-acyl-sn-glycerol-3-phosphate acyltransferase converts LPA into phosphatidic acid (1,2-diacyl-sn-glycerol 3-phosphate) by esterifying an acyl-group to the sn-2 position of the glycerol backbone. Next, magnesium-dependent phosphatidate phosphatase catalyzes the conversion of phosphatidic acid into diacylglycerol. Last, the enzyme diacylglycerol O-acyltransferase synthesizes triacylglycerol from diacylglycerol and a fatty acyl-CoA.

Proteins
Glycerol-3-phosphate acyltransferase 1, mitochondrial (GPAM, Q9HCL2); Glycerol-3-phosphate dehydrogenase [NAD(+)], cytoplasmic (GPD1, P21695); 1-acyl-sn-glycerol-3-phosphate acyltransferase alpha (AGPAT1, Q99943); Diacylglycerol O-acyltransferase 1 (DGAT1, O75907); Phosphatidate phosphatase LPIN1 (LPIN1, Q14693)

Metabolites
Coenzyme A; DG(18:1(11Z)/22:1(13Z)/0:0); Dihydroxyacetone phosphate; Erucoyl-CoA; Glycerol 3-phosphate; Hydrogen Ion; LPA(18:1(11Z)/0:0); Meadoyl-CoA; NAD; NADH; PA(18:1(11Z)/22:1(13Z)); Phosphate; TG(18:1(11Z)/22:1(13Z)/20:3(5Z,8Z,11Z)); Water; cis-Vaccenoyl-CoA

Reactions
1. NADH + Dihydroxyacetone phosphate + Hydrogen Ion => NAD + Glycerol 3-phosphate; catalysed by Glycerol-3-phosphate dehydrogenase [NAD(+)], cytoplasmic (GPD1)
2. Glycerol 3-phosphate + cis-Vaccenoyl-CoA => Coenzyme A + LPA(18:1(11Z)/0:0); catalysed by Glycerol-3-phosphate acyltransferase 1, mitochondrial (GPAM)
3. LPA(18:1(11Z)/0:0) + Erucoyl-CoA => Coenzyme A + PA(18:1(11Z)/22:1(13Z)); catalysed by 1-acyl-sn-glycerol-3-phosphate acyltransferase alpha (AGPAT1)
4. Water + PA(18:1(11Z)/22:1(13Z)) => DG(18:1(11Z)/22:1(13Z)/0:0) + Phosphate; catalysed by Phosphatidate phosphatase LPIN1 (LPIN1)
5. DG(18:1(11Z)/22:1(13Z)/0:0) + Meadoyl-CoA => TG(18:1(11Z)/22:1(13Z)/20:3(5Z,8Z,11Z)) + Coenzyme A; catalysed by Diacylglycerol O-acyltransferase 1 (DGAT1)

Linked pathways
Glycolysis via Dihydroxyacetone phosphate

References
PMID 18238778, PMID 21873652, PMID 16214399, PMID 8944226, PMID 24549054, PMID 7772607, PMID 14702039, PMID 17974005

Pathway: De Novo Triacylglycerol Biosynthesis TG(18:1(11Z)/22:1(13Z)/20:3(5Z,8Z,11Z)) (SMP0021888, PW022763)